One subsystem of AGORA2 Escherichia coli KTE195, a genome-scale metabolic model of Escherichia coli KTE195, version 2.01: 20 reactions and 30 genes.

- L-aspartate + H2O + O2 => Hydrogen peroxide + Ammonium + Oxaloacetate in the cytosol. L-aspartate oxidase (EC 1.4.3.16), encoded by WP_001094479.1 or A151_RS07065.
- L-aspartate + Fumarate => H+ + Iminoaspartate + Succinate in the cytosol. L-aspartate oxidase (EC 1.4.3.16), no gene assigned.
- Dihydroxyacetone phosphate + Iminoaspartate => 2 H2O + phosphate + quinolinate(2-) in the cytosol. quinolinate synthase (EC 4.1.99.-), encoded by 1181741.3.905.peg.
- 2 H+ + 5-Phospho-alpha-D-ribose 1-diphosphate + quinolinate(2-) => CO2 + Nicotinate D-ribonucleotide + Diphosphate in the cytosol. Nicotinate-Nucleotide Diphosphorylase (Carboxylating) (EC 2.4.2.19), encoded by 1181741.3.253.peg.
- ATP + H+ + Nicotinate D-ribonucleotide => Deamino-NAD+ + Diphosphate in the cytosol. Nicotinate-Nucleotide Adenylyltransferase (EC 2.7.7.1, 2.7.7.18), encoded by 1181741.3.759_4.peg.
- ATP + Deamino-NAD+ + Ammonium => AMP + H+ + NAD+ + Diphosphate in the cytosol. NAD synthase (nh3) (EC 6.3.1.5, 6.3.5.1), encoded by 1181741.3.1987.peg.
- ATP + Deamino-NAD+ + L-glutamine + H2O => AMP + L-glutamate + H+ + NAD+ + Diphosphate in the cytosol. NAD Synthase (Glutamine-Hydrolysing) (EC 6.3.5.1), encoded by WP_019841503.1.
- 5,6-Dimethylbenzimidazole + Nicotinate D-ribonucleotide => N1-(5-Phospho-alpha-D-ribosyl)-5,6-dimethylbenzimidazole + H+ + Nicotinate in the cytosol. Nicotinate-nucleotide dimethylbenzimidazole phosphoribosyltransferase (EC 2.4.2.21), encoded by A151_RS09940 or WP_001166163.1.
- H+ + Nicotinate + 5-Phospho-alpha-D-ribose 1-diphosphate => Nicotinate D-ribonucleotide + Diphosphate in the cytosol. NAPRTase (EC 2.4.2.11), encoded by A151_RS15535 or WP_001304764.1.
- H2O + Nicotinate D-ribonucleotide => Nicotinate D-ribonucleoside + phosphate in the cytosol. Nicotinate D-Ribonucleotide Phosphohydrolase (EC 3.1.3.-, 3.1.3.5), encoded by A151_RS22960 or A151_RS17755 or A151_RS22945 or A151_RS22955.
- H+ + Nicotinate + alpha-D-Ribose 1-phosphate <=> Nicotinate D-ribonucleoside + phosphate in the cytosol. nucleotide phosphatase (EC 2.4.2.1), encoded by A151_RS20130 or (WP_000283879.1 or WP_000224879.1).
- L-aspartate + O2 => Hydrogen peroxide + H+ + Iminoaspartate in the cytosol. L-aspartate oxidase (EC 1.4.3.16), encoded by 1181741.3.2913.peg.
- ATP + NAD+ => ADP + H+ + NADP+ in the cytosol. NAD Kinase (EC 2.7.1.23), encoded by A151_RS06850.
- dTTP + NAD+ => dTDP + H+ + NADP+ in the cytosol. NAD kinase (dTTP) (EC 2.7.1.23), encoded by A151_RS06850.
- H2O + NADP+ => NAD+ + phosphate in the cytosol. NADP phosphatase (EC 3.1.3.-, 3.1.3.1, 3.1.3.2), encoded by WP_001298457.1.
- ATP + H+ + NMN => NAD+ + Diphosphate in the cytosol. nicotinamide-nucleotide adenylyltransferase (EC 2.7.7.1, 2.7.7.18), encoded by A151_RS20100 or A151_RS17140.
- ADP + H+ + NMN => ATP + N-Ribosylnicotinamide in the cytosol. NMN phosphatase (EC 3.1.3.2), encoded by A151_RS20100 or A151_RS19925.
- phosphate + N-Ribosylnicotinamide <=> H+ + Nicotinamide + alpha-D-Ribose 1-phosphate in the cytosol. Purine-Nucleoside Phosphorylase (EC 2.4.2.-, 2.4.2.1), encoded by A151_RS20130 or (WP_000224879.1 or WP_000283879.1).
- H2O + Nicotinamide => Nicotinate + Ammonium in the cytosol. nicotinamidase (EC 3.5.1.19), encoded by A151_RS11290.
- NAD+ + NADPH <=> NADH + NADP+ in the cytosol. NAD(P) transhydrogenase (B-specific) (EC 1.6.1.1), encoded by (WP_001120810.1 or A151_RS22830) or A151_RS12090 or (A151_RS12095 or WP_000014036.1).

Genes: WP_001094479.1, A151_RS07065, 1181741.3.2913.peg, A151_RS06850, WP_001298457.1, 1181741.3.1987.peg, WP_019841503.1, A151_RS15535, WP_001304764.1, A151_RS20100, A151_RS17140, A151_RS19925, A151_RS11290, 1181741.3.759_4.peg, A151_RS09940, WP_001166163.1, 1181741.3.253.peg, A151_RS20130, WP_000283879.1, WP_000224879.1, A151_RS22960, A151_RS17755, A151_RS22945, A151_RS22955, 1181741.3.905.peg, WP_001120810.1, A151_RS22830, A151_RS12090, A151_RS12095, WP_000014036.1

Subsystem: NAD metabolism